GDP-L-colitose biosynthesis in Pseudomonas putida KT2440
Subsystem of Generated from BioCyc Pathway/Genome Database (SystemsBioinformatics/pub-data), a genome-scale metabolic model of Pseudomonas putida KT2440. It holds 5 reactions.

1. RXN-8954
   GDP-4-dehydro-alpha-D-rhamnose + L-glutamate => 2-GDP-[(2S,3S,6R)-5-amino-6-methyl-3,6-dihydro-2H-pyran-3-ol] + 2-oxoglutarate + H2O + H+  (CCO-CYTOSOL)
   Note: BIOCYC: RXN-8954

2. RXN-15217
   2-GDP-[(2S,3S,6R)-5-amino-6-methyl-3,6-dihydro-2H-pyran-3-ol] + H+ => 2-GDP-[(2S,3S,6R)-5-imino-6-methyloxan-3-ol]  (CCO-CYTOSOL)
   Note: BIOCYC: RXN-15217

3. RXN-15218
   2-GDP-[(2S,3S,6R)-5-imino-6-methyloxan-3-ol] + H2O => GDP-4-dehydro-3,6-dideoxy-alpha-D-mannose + ammonium  (CCO-CYTOSOL)
   Note: BIOCYC: RXN-15218

4. RXN-8955-CPD-9391/NAD//CPD-9392/NADH/PROTON.35., EC 1.1.1.356
   GDP-4-dehydro-3,6-dideoxy-alpha-D-mannose + NADH + H+ => GDP-beta-L-colitose + NAD+  (CCO-CYTOSOL)
   Note: BIOCYC: RXN-8955

5. RXN-8955-CPD-9391/NADP//CPD-9392/NADPH/PROTON.37., EC 1.1.1.356
   GDP-4-dehydro-3,6-dideoxy-alpha-D-mannose + NADPH + H+ => GDP-beta-L-colitose + NADP+  (CCO-CYTOSOL)
   Note: BIOCYC: RXN-8955